D-Glutamine and D-glutamate metabolism in Nocardia brasiliensis ATCC 700358
Subsystem of KBase model GCF_000250675.2, a genome-scale metabolic model of Nocardia brasiliensis ATCC 700358. It holds 3 reactions and 4 genes.
The model file names no subsystems; reactions are grouped by the subsystem or pathway that their identifiers have in BiGG, VMH, KEGG or MetaCyc, so a group may be only a fragment of its pathway.

reaction | equation | compartment | EC | gene rule | PMID
rxn02286_c0: UDP-N-acetylmuramate:L-alanine ligase (ADP-forming) | ATP + L-Alanine + UDP-MurNAc → ADP + Phosphate + H+ + UDP-N-acetylmuramoyl-L-alanine | cytosol | 6.3.2.8 | O3I_RS11905 | -
rxn02008_c0: UDP-N-acetylmuramoyl-L-alanine:D-glutamate ligase(ADP-forming) | ATP + D-Glutamate + UDP-N-acetylmuramoyl-L-alanine → ADP + Phosphate + H+ + UDP-N-acetylmuramoyl-L-alanyl-D-glutamate | cytosol | 6.3.2.9 | O3I_RS11890 | -
rxn00193_c0: glutamate racemase | L-Glutamate ⇌ D-Glutamate | cytosol | 5.1.1.3 | O3I_RS14180 and O3I_RS38270 | -

Genes: O3I_RS11905, O3I_RS11890, O3I_RS14180, O3I_RS38270